AGORA2 Escherichia coli DEC2C: genome-scale metabolic model of Escherichia coli DEC2C (version 2.01)
AGORA2 reconstructs the metabolism of human-associated microbes: drafts from KBase/ModelSEED refined with the DEMETER pipeline (Heinken et al. 2023, PMID 36658342).

The model has 3559 reactions, 3100 metabolites and 1422 genes. Metabolites by compartment: cytosol 2002, extracellular space 549, periplasm 549.

Subsystems (reactions, genes):
- Transport, periplasmatic: 1135, 0
- Exchange/demand reaction: 569, 120
- Glycerophospholipid metabolism: 203, 72
- Drug metabolism: 182, 4
- Fatty acid synthesis: 133, 14
- Nucleotide interconversion: 87, 79
- Arginine and proline metabolism: 44, 68
- Cell wall biosynthesis: 39, 36
- Reactions with no subsystem: 39, 17
- Glycolysis/gluconeogenesis: 38, 70
- Xenobiotics metabolism: 35, 45
- Pyruvate metabolism: 34, 82
- Pentose and glucuronate interconversions: 33, 60
- Valine, leucine, and isoleucine metabolism: 32, 36
- Lipopolysaccharide biosynthesis: 31, 30
- Pentose phosphate pathway: 30, 48
- Methionine and cysteine metabolism: 30, 42
- Fructose and mannose metabolism: 30, 62
- Folate metabolism: 29, 31
- Ubiquinone and other terpenoid-quinone biosynthesis: 27, 17
- Citric acid cycle: 26, 47
- Starch and sucrose metabolism: 25, 28
- Flavonoid, isoflavonoid, and polyphenol metabolism: 25, 24
- Glycine, serine, alanine, and threonine metabolism: 23, 47
- Pyrimidine synthesis: 23, 21
- NAD metabolism: 22, 32
- Lysine metabolism: 21, 25
- Fatty acid oxidation: 21, 22
- Vitamin B12 metabolism: 21, 15
- Glyoxylate and dicarboxylate metabolism: 20, 41
- Terpenoid backbone biosynthesis: 20, 17
- Phenylalanine metabolism: 20, 26
- Tryptophan metabolism: 18, 26
- Aminosugar metabolism: 18, 29
- Peptide metabolism: 18, 10
- Biotin metabolism: 17, 11
- Purine catabolism: 17, 29
- Propanoate metabolism: 16, 35
- Pyrimidine catabolism: 16, 22
- Miscellaneous: 16, 33
- Vitamin B2 metabolism: 16, 23
- Histidine metabolism: 16, 19
- Vitamin B6 metabolism: 15, 23
- Thiamine metabolism: 15, 22
- Galactose metabolism: 15, 23
- Sulfur metabolism: 14, 23
- CoA synthesis: 13, 11
- Purine synthesis: 13, 15
- Sphingolipid metabolism: 13, 8
- Glutathione metabolism: 12, 24
- Glutamate metabolism: 12, 20
- Alanine and aspartate metabolism: 12, 19
- Inositol phosphate metabolism: 11, 10
- Butanoate metabolism: 10, 11
- Tyrosine metabolism: 10, 26
- Heme synthesis: 9, 12
- Ascorbate and aldarate metabolism: 8, 12
- Beta-alanine metabolism: 8, 19
- Urea cycle: 8, 16
- N-glycan degradation: 8, 9
- Bile acid metabolism: 6, 2
- Plant polysaccharide degradation: 6, 6
- Nucleotide sugar metabolism: 6, 10
- Others: 6, 8
- Methane metabolism: 5, 6
- Cholesterol metabolism: 5, 6
- O-glycan degradation: 5, 3
- Aminobenzoate degradation: 4, 6
- Nucleotide salvage pathway: 4, 6
- Phenylpropanoid biosynthesis: 4, 2
- Squalene and cholesterol synthesis: 4, 8
- Primary amine metabolism: 4, 5
- Geraniol degradation: 4, 9
- Nitrogen metabolism: 4, 4
- Vitamin A metabolism: 4, 17
- Zeatin biosynthesis: 3, 3
- Fluorobenzoate degradation: 3, 1
- Benzoate degradation: 3, 2
- Steroid metabolism: 3, 5
- Tetrahydrobiopterin metabolism: 3, 3
- Fatty acid biosynthesis: 3, 2
- Taurine and hypotaurine metabolism: 3, 7
- Isoquinoline alkaloid biosynthesis: 3, 3
- ROS detoxification: 3, 9
- Unassigned: 3, 6
- Toluene degradation: 2, 3
- Atrazine degradation: 2, 2
- Oxidative phosphorylation: 2, 3
- Biosynthesis of siderophore group nonribosomal peptides: 2, 4
- Nicotine degradation: 2, 3
- tRNA Charging: 2, 3
- Bile acid synthesis: 2, 15
- Histone phosphorylation: 2, 5
- Limonene and pinene degradation: 2, 3
- Naphthalene degradation: 2, 4
- CoA catabolism: 2, 3
- Selenoamino acid metabolism: 2, 5
- Carbon fixation pathways in prokaryotes: 1, 4
- Glycine, serine and threonine metabolism: 1, 1
- Transport, extracellular: 1, 0
- C5-branched dibasic acid metabolism: 1, 2
- Heparan sulfate degradation: 1, 1
- Inorganic ion metabolism: 1, 1
- Glycosphingolipid metabolism: 1, 2
- Arachidonic acid metabolism: 1, 2
- D-Arginine and D-ornithine metabolism: 1, 2
- Cyanoamino acid metabolism: 1, 3
- Lipoate metabolism: 1, 2
- Phosphatidylinositol phosphate metabolism: 1, 1
- Carbon fixation in photosynthetic organisms: 1, 1